One subsystem of Pseudomonas aeruginosa PAO1 SEED model (binfalse/BiVeS-SBML), a genome-scale metabolic model of Pseudomonas aeruginosa PAO1: 9 reactions and 10 genes.

reaction | equation | compartment | EC | gene rule | PMID
L-Histidinol-phosphate phosphohydrolase | H2O + L-histidinol-phosphate => Phosphate + H+ + L-Histidinol | cytosol | 3.1.3.15 | peg.6 | -
L-Histidinol:NAD+ oxidoreductase | NAD + L-Histidinol <=> NADH + H+ + L-Histidinal | cytosol | 1.1.1.23 | peg.4448 | -
L-Histidinal:NAD+ oxidoreductase | H2O + NAD + L-Histidinal <=> NADH + 2 H+ + L-Histidine | cytosol | 1.1.1.23 | peg.4448 | -
5-Amino-2-oxopentanoate:2-oxoglutarate aminotransferase | 2-Oxoglutarate + L-histidinol-phosphate <=> L-Glutamate + imidazole acetol-phosphate | cytosol | 2.6.1.9 | peg.3165 and peg.4447 | -
1-(5-Phospho-D-ribosyl)-ATP:pyrophosphate phosphoribosyl-transferase | ATP + PRPP => PPi + Phosphoribosyl-ATP | cytosol | 2.4.2.17 | peg.4449 and peg.4936 | -
Phosphoribosyl-ATP pyrophosphohydrolase | H2O + Phosphoribosyl-ATP => PPi + Phosphoribosyl-AMP | cytosol | 3.6.1.31 | peg.5063 and peg.5064 | -
1-(5-phospho-D-ribosyl)-AMP 1,6-hydrolase | H2O + Phosphoribosyl-AMP <=> phosphoribosylformiminoaicar-phosphate | cytosol | 3.5.4.19 | peg.5063 and peg.5064 | -
Imidazole-glycerol-3-phosphate synthase | L-Glutamine + phosphoribulosylformimino-AICAR-phosphate => L-Glutamate + H+ + D-erythro-imidazol-glycerol-phosphate + AICAR | cytosol | 2.4.2.-, 4.1.3.-, 4.3.2.10 | peg.5139 | -
D-erythro-1-(Imidazol-4-yl)glycerol 3-phosphate hydro-lyase | D-erythro-imidazol-glycerol-phosphate => H2O + imidazole acetol-phosphate | cytosol | 4.2.1.19 | peg.5140 | -

Genes: peg.6, peg.4448, peg.5063, peg.5064, peg.5140, peg.3165, peg.4447, peg.4449, peg.4936, peg.5139

Subsystem: Histidine Biosynthesis